One subsystem of SRR22360839_bin.5 (ParkinsonLab/Chicken_microbiome), a genome-scale metabolic model of an organism or community that the file does not name: 33 reactions and 1 gene.

1. Butanoate:CoA ligase (AMP-forming), EC 6.2.1.2, 6.2.1.3
   ATP + CoA + Butyrate -> AMP + H+ + PPi + Butyryl-CoA  (cytosol)
   Genes: k141_75614_18824_17181
   KEGG R01176; MetaNetX MNXR106852

2. Palmitate:CoA ligase (AMP-forming), EC 6.2.1.2, 6.2.1.3
   ATP + CoA + Palmitate -> AMP + H+ + PPi + Palmitoyl-CoA  (cytosol)
   Genes: k141_75614_18824_17181
   KEGG R01280; MetaNetX MNXR99153

3. FACOAL140(ISO), EC 6.2.1.2, 6.2.1.3
   ATP + CoA + fa1 -> AMP + PPi + fa1coa  (cytosol)
   Genes: k141_75614_18824_17181

4. FACOAL150(anteiso), EC 6.2.1.2, 6.2.1.3
   ATP + CoA + fa4 -> AMP + PPi + fa4coa  (cytosol)
   Genes: k141_75614_18824_17181

5. FACOAL150(ISO), EC 6.2.1.2, 6.2.1.3
   ATP + CoA + fa3 -> AMP + PPi + fa3coa  (cytosol)
   Genes: k141_75614_18824_17181

6. FACOAL160(ISO), EC 6.2.1.2, 6.2.1.3
   ATP + CoA + fa6 -> AMP + PPi + fa6coa  (cytosol)
   Genes: k141_75614_18824_17181

7. FACOAL170(anteiso), EC 6.2.1.2, 6.2.1.3
   ATP + CoA + fa12 -> AMP + PPi + fa12coa  (cytosol)
   Genes: k141_75614_18824_17181

8. FACOAL170(ISO), EC 6.2.1.2, 6.2.1.3
   ATP + CoA + fa11 -> AMP + PPi + fa11coa  (cytosol)
   Genes: k141_75614_18824_17181

9. acyl-coenzyme A ligase, EC 6.2.1.2, 6.2.1.3
   ATP + CoA + Myristic acid -> AMP + H+ + PPi + Myristoyl-CoA  (cytosol)
   Genes: k141_75614_18824_17181

10. fatty-acid-CoA ligase (decanoate transport via vectoral Co-A coupling), EC 6.2.1.2, 6.2.1.3
   ATP [cytosol] + CoA [cytosol] + H+ [extracellular space] + Decanoate [extracellular space] -> AMP [cytosol] + 2 H+ [cytosol] + PPi [cytosol] + Decanoyl-CoA [cytosol]
   Genes: k141_75614_18824_17181

11. fatty-acid-CoA ligase (dodecanoate transport via vectoral Co-A coupling), EC 6.2.1.2, 6.2.1.3
   ATP [cytosol] + CoA [cytosol] + H+ [extracellular space] + ddca [extracellular space] -> AMP [cytosol] + 2 H+ [cytosol] + PPi [cytosol] + Lauroyl-CoA [cytosol]
   Genes: k141_75614_18824_17181

12. fatty-acid-CoA ligase (tetradecanoate transport via vectoral Co-A coupling), EC 6.2.1.2, 6.2.1.3
   ATP [cytosol] + CoA [cytosol] + H+ [extracellular space] + Myristic acid [extracellular space] -> AMP [cytosol] + 2 H+ [cytosol] + PPi [cytosol] + Myristoyl-CoA [cytosol]
   Genes: k141_75614_18824_17181

13. fatty-acid-CoA ligase (tetradecenoate transport via vectoral Co-A coupling), EC 6.2.1.2, 6.2.1.3
   ATP [cytosol] + CoA [cytosol] + H+ [extracellular space] + tetradecenoate [extracellular space] -> AMP [cytosol] + H+ [cytosol] + PPi [cytosol] + Tetradecenoyl-CoA [cytosol]
   Genes: k141_75614_18824_17181

14. fatty-acid-CoA ligase (hexadecanoate transport via vectoral Co-A coupling), EC 6.2.1.2, 6.2.1.3
   ATP [cytosol] + CoA [cytosol] + H+ [extracellular space] + Palmitate [extracellular space] -> AMP [cytosol] + 2 H+ [cytosol] + PPi [cytosol] + Palmitoyl-CoA [cytosol]
   Genes: k141_75614_18824_17181

15. fatty-acid-CoA ligase (hexadecenoate transport via vectoral Co-A coupling), EC 6.2.1.2, 6.2.1.3
   ATP [cytosol] + CoA [cytosol] + H+ [extracellular space] + hexadecenoate [extracellular space] -> AMP [cytosol] + H+ [cytosol] + PPi [cytosol] + Hexadecenoyl-CoA [cytosol]
   Genes: k141_75614_18824_17181

16. fatty-acid-CoA ligase (octadecanoate transport via vectoral Co-A coupling), EC 6.2.1.2, 6.2.1.3
   ATP [cytosol] + CoA [cytosol] + H+ [extracellular space] + ocdca [extracellular space] -> AMP [cytosol] + 2 H+ [cytosol] + PPi [cytosol] + strcoa [cytosol]
   Genes: k141_75614_18824_17181

17. fatty-acid-CoA ligase (octadecenoate transport via vectoral Co-A coupling), EC 6.2.1.2, 6.2.1.3
   ATP [cytosol] + CoA [cytosol] + H+ [extracellular space] + octadecenoate [extracellular space] -> AMP [cytosol] + H+ [cytosol] + PPi [cytosol] + Octadecenoyl-CoA [cytosol]
   Genes: k141_75614_18824_17181

18. fatty-acid-CoA ligase (hexanoate transport via vectoral Co-A coupling), EC 6.2.1.2, 6.2.1.3
   ATP [cytosol] + CoA [cytosol] + H+ [extracellular space] + Hexanoate [extracellular space] -> AMP [cytosol] + 2 H+ [cytosol] + PPi [cytosol] + Hexanoyl-CoA [cytosol]
   Genes: k141_75614_18824_17181

19. fatty-acid-CoA ligase (octanoate transport via vectoral Co-A coupling), EC 6.2.1.2, 6.2.1.3
   ATP [cytosol] + CoA [cytosol] + H+ [extracellular space] + octanoate [extracellular space] -> AMP [cytosol] + 2 H+ [cytosol] + PPi [cytosol] + Octanoyl-CoA [cytosol]
   Genes: k141_75614_18824_17181

20. octanoyl-CoA ligase, EC 6.2.1.2, 6.2.1.3
   ATP + CoA + octanoate -> AMP + H+ + PPi + Octanoyl-CoA  (cytosol)
   Genes: k141_75614_18824_17181
   MetaNetX MNXR99205

21. fatty-acid--CoA ligase (octadecynoate), EC 6.2.1.2, 6.2.1.3
   ATP + CoA + octadecynoate -> AMP + PPi + Octadecynoyl-CoA  (cytosol)
   Genes: k141_75614_18824_17181

22. acyl-coenzyme A ligase, EC 6.2.1.2, 6.2.1.3
   ATP + CoA + ocdca -> AMP + H+ + PPi + strcoa  (cytosol)
   Genes: k141_75614_18824_17181
   MetaNetX MNXR99164

23. acyl-coenzyme A ligase, EC 6.2.1.2, 6.2.1.3
   ATP + CoA + ddca -> AMP + H+ + PPi + Lauroyl-CoA  (cytosol)
   Genes: k141_75614_18824_17181
   MetaNetX MNXR120051

24. fatty-acid--CoA ligase (decanoate), peroxisomal, EC 6.2.1.2, 6.2.1.3
   ATP + CoA + Decanoate -> AMP + H+ + PPi + Decanoyl-CoA  (cytosol)
   Genes: k141_75614_18824_17181
   MetaNetX MNXR118203

25. fatty-acid--CoA ligase (Iso-C16:1), EC 6.2.1.2, 6.2.1.3
   ATP + CoA + Fatty acid (Iso-C16:1) <-> AMP + H+ + PPi + Iso-C16:1 CoA  (cytosol)
   Genes: k141_75614_18824_17181

26. fatty-acid--CoA ligase (anteiso-C17:1), EC 6.2.1.2, 6.2.1.3
   ATP + CoA + Fatty acid (Anteiso-C17:1) <-> AMP + H+ + PPi + Anteiso-C17:1 CoA  (cytosol)
   Genes: k141_75614_18824_17181

27. fatty-acid--CoA ligase (Iso-C17:1), EC 6.2.1.2, 6.2.1.3
   ATP + CoA + Fatty acid (Iso-C17:1) <-> AMP + H+ + PPi + Iso-C17:1 CoA  (cytosol)
   Genes: k141_75614_18824_17181

28. fatty-acid--CoA ligase (Iso-C14:0), EC 6.2.1.2, 6.2.1.3
   ATP + CoA + fa1 -> AMP + PPi + Iso-C14:0 CoA  (cytosol)
   Genes: k141_75614_18824_17181

29. fatty-acid--CoA ligase (anteiso-C15:0), EC 6.2.1.2, 6.2.1.3
   ATP + CoA + fa4 -> AMP + PPi + Anteiso-C15:0 CoA  (cytosol)
   Genes: k141_75614_18824_17181

30. fatty-acid--CoA ligase (Iso-C15:0), EC 6.2.1.2, 6.2.1.3
   ATP + CoA + fa3 -> AMP + PPi + Iso-C15:0 CoA  (cytosol)
   Genes: k141_75614_18824_17181

31. fatty-acid--CoA ligase (Iso-C16:0), EC 6.2.1.2, 6.2.1.3
   ATP + CoA + fa6 -> AMP + PPi + Iso-C16:0 CoA  (cytosol)
   Genes: k141_75614_18824_17181

32. fatty-acid--CoA ligase (Iso-C17:0), EC 6.2.1.2, 6.2.1.3
   ATP + CoA + fa11 -> AMP + PPi + Iso-C17:0 CoA  (cytosol)
   Genes: k141_75614_18824_17181

33. acyl coa transferase (c18:1(c9)), EC 6.2.1.2, 6.2.1.3
   ATP + CoA + Oleate -> AMP + H+ + PPi + cis-octadec-9-enoyl-coa  (cytosol)
   Genes: k141_75614_18824_17181
   MetaNetX MNXR122919

Subsystem: wax esters biosynthesis II